# Cardiolipin Biosynthesis CL(20:2(11Z,14Z)/16:0/20:4(5Z,8Z,11Z,14Z)/22:5(4Z,7Z,10Z,13Z,16Z)) (SMP0298789)

Organism: Mus musculus
Category: Metabolite Pathway / Metabolic

## Summary
Cardiolipin (CL) is an important component of the inner mitochondrial membrane where it constitutes about 20% of the total lipid composition. It is essential for the optimal function of numerous enzymes that are involved in mitochondrial energy metabolism (Wikipedia). Cardiolipin biosynthesis occurs mainly in the mitochondria, but there also exists an alternative synthesis route for CDP-diacylglycerol that takes place in the endoplasmic reticulum. This second route may supplement this pathway. All membrane-localized enzymes are coloured dark green in the image. First, dihydroxyacetone phosphate (or glycerone phosphate) from glycolysis is used by the cytosolic enzyme glycerol-3-phosphate dehydrogenase [NAD(+)] to synthesize sn-glycerol 3-phosphate. Second, the mitochondrial outer membrane enzyme glycerol-3-phosphate acyltransferase esterifies an acyl-group to the sn-1 position of sn-glycerol 3-phosphate to form 1-acyl-sn-glycerol 3-phosphate (lysophosphatidic acid or LPA). Third, the enzyme 1-acyl-sn-glycerol-3-phosphate acyltransferase converts LPA into phosphatidic acid (PA or 1,2-diacyl-sn-glycerol 3-phosphate) by esterifying an acyl-group to the sn-2 position of the glycerol backbone. PA is then transferred to the inner mitochondrial membrane to continue cardiolipin synthesis. Fourth, magnesium-dependent phosphatidate cytidylyltransferase catalyzes the conversion of PA into CDP-diacylglycerol. Fifth, CDP-diacylglycerol--glycerol-3-phosphate 3-phosphatidyltransferase synthesizes phosphatidylglycerophosphate (PGP). Sixth, phosphatidylglycerophosphatase and protein-tyrosine phosphatase dephosphorylates PGP to form phosphatidylglycerol (PG). Last, cardiolipin synthase catalyzes the synthesis of cardiolipin by transferring a phosphatidyl group from a second CDP-diacylglycerol to PG. It requires a divalent metal cation cofactor.

## Proteins
Glycerol-3-phosphate dehydrogenase [NAD(+)], cytoplasmic (Gpd1, P13707); Glycerol-3-phosphate dehydrogenase [NAD(+)], cytoplasmic (Gpd1, Q5DTS5); 1-Acyl-sn-glycerol-3-phosphate acyltransferase epsilon (Agpat5, Q9D1E8); 1-acyl-sn-glycerol-3-phosphate acyltransferase epsilon (Agpat5, Q8CGN6); Phosphatidate cytidylyltransferase 2 (Cds2, Q99L43); Phosphatidate cytidylyltransferase 2 (Cds2, Q6NSU1); CDP-diacylglycerol--glycerol-3-phosphate 3-phosphatidyltransferase, mitochondrial (Pgs1, Q8BHF7); CDP-diacylglycerol--glycerol-3-phosphate 3-phosphatidyltransferase, mitochondrial (Pgs1, Q8R4R7); Phosphatidylglycerophosphatase and protein-tyrosine phosphatase 1 (Ptpmt1, Q66GT5); Phosphatidylglycerophosphatase and protein-tyrosine phosphatase 1 (Ptpmt1, Q9D622); Glycerol-3-phosphate acyltransferase; Cardiolipin synthase

## Genes in the diagram
Gpam, Crls1

## Metabolites
CDP-DG(20:4(5Z,8Z,11Z,14Z)/22:5(4Z,7Z,10Z,13Z,16Z)); Coenzyme A; Cytidine monophosphate; Cytidine triphosphate; Dihydroxyacetone phosphate; Eicosadienoyl-CoA; Glycerol 3-phosphate; Hydrogen Ion; LysoPA(20:2(11Z,14Z)/0:0); NAD; NADH; PA(20:2(11Z,14Z)/16:0); PG(16:0/16:0); Phosphate; Pyrophosphate; Water

## Reactions among these elements
1. Dihydroxyacetone phosphate + NADH => Glycerol 3-phosphate + NAD; enzyme: Glycerol-3-phosphate dehydrogenase [NAD(+)], cytoplasmic (Gpd1)
2. Eicosadienoyl-CoA + Glycerol 3-phosphate => Coenzyme A + LysoPA(20:2(11Z,14Z)/0:0); enzyme: Glycerol-3-phosphate acyltransferase (Gpam)

## References
PMID 3027100, PMID 3755721, PMID 3015943, PMID 1721057, PMID 16682971, PMID 16141072